AGORA 1.03 Bifidobacterium longum infantis ATCC 15697: Starch and sucrose metabolism
Organism: Bifidobacterium longum infantis ATCC 15697
19 reactions and 10 genes.

1. 1,4-beta-D-Glucan glucohydrolase, EC 3.2.1.21, 3.2.1.74
   cellobiose + H2O -> 2 D-glucose  (cytosol)
   Genes: 391904.5.peg.1912 or 391904.5.peg.610

2. beta-glucosidase (methyl-alpha-D-glucoside)
   H2O + alpha-Methyl-D-glucoside <-> D-glucose + methanol  (cytosol)
   Genes: 391904.5.peg.1912 or 391904.5.peg.610

3. beta-glucosidase
   H2O + beta-Methylglucoside <-> D-glucose + methanol  (cytosol)
   Genes: 391904.5.peg.1912 or 391904.5.peg.610

4. 1,4-beta-D-Glucan glucohydrolase, reversible
   cellobiose + H2O <-> 2 beta D-glucose  (cytosol)
   Genes: 391904.5.peg.1912 or 391904.5.peg.602 or 391904.5.peg.610

5. Maltodextrin glucosidase (dextrin)
   Dextrin + 5 H2O -> 6 D-glucose  (cytosol)
   Genes: 391904.5.peg.2466

6. beta-fructofuranosidase, EC 3.2.1.26
   H2O + Sucrose 6-phosphate -> D-Fructose + D-Glucose 6-phosphate  (cytosol)
   Genes: 391904.5.peg.2073 or 391904.5.peg.787

7. Glycogen phosphorylase
   Glycogen + H+ + phosphate <-> D-Glucose 1-phosphate + glycogen(n-1)  (cytosol)
   Genes: 391904.5.peg.67

8. Isomaltose 6-alpha-D-glucanohydrolase
   H2O + Isomaltose, Brachiose -> 2 D-glucose  (cytosol)
   Genes: 391904.5.peg.2466

9. Alpha, Alpha-Trehalase, EC 3.2.1.28
   H2O + Trehalose -> 2 D-glucose  (cytosol)

10. Amylomaltase (maltotriose), EC 2.4.1.25
   Maltose + maltotriose -> D-glucose + Maltotetraose  (cytosol)
   Genes: 391904.5.peg.141 or 391904.5.peg.2254

11. Amylomaltase (maltotetraose), EC 2.4.1.25
   Maltose + Maltotetraose -> D-glucose + maltopentaose  (cytosol)
   Genes: 391904.5.peg.141 or 391904.5.peg.2254

12. Amylomaltase (maltopentaose), EC 2.4.1.25
   Maltose + maltopentaose -> D-glucose + Maltohexaose  (cytosol)
   Genes: 391904.5.peg.141 or 391904.5.peg.2254

13. Amylomaltase (maltohexaose), EC 2.4.1.25
   Maltose + Maltohexaose -> D-glucose + maltoheptaose  (cytosol)
   Genes: 391904.5.peg.141 or 391904.5.peg.2254

14. Maltodextrin glucosidase (maltoheptaose), EC 3.2.1.20
   H2O + maltoheptaose -> D-glucose + Maltohexaose  (cytosol)
   Genes: 391904.5.peg.2466

15. Maltodextrin glucosidase (maltohexaose), EC 3.2.1.20
   H2O + Maltohexaose -> D-glucose + maltopentaose  (cytosol)
   Genes: 391904.5.peg.2466

16. Maltodextrin glucosidase (maltopentaose), EC 3.2.1.20, 3.2.1.74
   H2O + maltopentaose -> D-glucose + Maltotetraose  (cytosol)
   Genes: 391904.5.peg.2466

17. Maltodextrin glucosidase (maltotetraose)
   H2O + Maltotetraose -> D-glucose + maltotriose  (cytosol)
   Genes: 391904.5.peg.2466

18. Maltodextrin Glucosidase (Maltotriose), EC 3.2.1.20
   H2O + maltotriose -> D-glucose + Maltose  (cytosol)
   Genes: 391904.5.peg.2466

19. Alpha-Glucosidase, EC 3.2.1.20
   H2O + Maltose -> 2 D-glucose  (cytosol)
   Genes: 391904.5.peg.139 or 391904.5.peg.2466